AGORA2 Parabacteroides distasonis CL03T12C09: Glutamate metabolism
Organism: Parabacteroides distasonis CL03T12C09
12 reactions and 23 genes.
Reactions are grouped by the subsystem they have in other AGORA2 strains.

1. D-Glutamate hydro-lyase (cyclizing) (GLUHL)
   D-Glutamate <=> 5-Oxo-D-proline + Water  (cytoplasm)
   Genes: WP_005856360.1 or WP_005856371.1 or HMPREF1075_RS06335

2. glutamate racemase (GLUR), EC 5.1.1.3
   D-Glutamate <=> L-glutamate  (cytoplasm)
   Genes: 999416.3.2709.peg

3. ATP:L-glutamate 1-phosphotransferase (G1PT)
   ATP + L-glutamate + proton <=> ADP + L-Glutamyl 1-phosphate  (cytoplasm)
   Genes: WP_005857665.1 or HMPREF1075_RS09600

4. Glutamine Synthetase (GLNS), EC 6.3.1.2
   ATP + L-glutamate + Ammonium => ADP + L-glutamine + proton + hydrogenphosphate  (cytoplasm)
   Genes: 999416.3.1657_19.peg or 999416.3.2401_18.peg or 999416.3.2635_19.peg or 999416.3.4235_19.peg

5. glutaminase (GLUN), EC 1.4.1.13, 1.4.7.1, 3.5.1.2, 3.5.1.38, 4.3.3.6, 6.3.4.2, 6.3.5.2, 6.3.5.4, 6.3.5.5
   L-glutamine + Water => L-glutamate + Ammonium  (cytoplasm)
   Genes: 999416.3.1818.peg

6. Glutamate Decarboxylase (GLUDC), EC 4.1.1.15
   L-glutamate + proton => 4-Aminobutanoate + Carbon dioxide  (cytoplasm)
   Genes: HMPREF1075_RS08900 or gad [WP_005857385.1] or FQN59_RS20600 [WP_005856730.1]

7. glutamate dehydrogenase (NAD) (GLUDxi), EC 1.4.1.4
   L-glutamate + Water + Nicotinamide adenine dinucleotide => 2-Oxoglutarate + proton + Nicotinamide adenine dinucleotide - reduced + Ammonium  (cytoplasm)
   Genes: 999416.3.2598_6_8.peg or 999416.3.2603_6.peg

8. glutamate dehydrogenase (NADP) (GLUDy), EC 1.4.1.4
   L-glutamate + Water + Nicotinamide adenine dinucleotide phosphate <=> 2-Oxoglutarate + proton + Nicotinamide adenine dinucleotide phosphate - reduced + Ammonium  (cytoplasm)
   Genes: 999416.3.2598_6_8.peg

9. L-Glutamate:NADP+ oxidoreductase (transaminating) (GLUOX), EC 1.4.1.13
   2 L-glutamate + Nicotinamide adenine dinucleotide phosphate <=> 2-Oxoglutarate + L-glutamine + proton + Nicotinamide adenine dinucleotide phosphate - reduced  (cytoplasm)
   Genes: (HMPREF1075_RS20740 or HMPREF1075_RS13345) and HMPREF1075_RS20745

10. glutamate synthase (NADH2) (GLUSx), EC 1.4.1.13
   2-Oxoglutarate + L-glutamine + proton + Nicotinamide adenine dinucleotide - reduced => 2 L-glutamate + Nicotinamide adenine dinucleotide  (cytoplasm)
   Genes: 999416.3.2726_2.peg or 999416.3.4240_2.peg or 999416.3.4241_1.peg

11. 1-pyrroline-5-carboxylate dehydrogenase (P5CD), EC 1.5.1.12
   1-Pyrroline-5-carboxylate + 2 Water + Nicotinamide adenine dinucleotide => L-glutamate + proton + Nicotinamide adenine dinucleotide - reduced  (cytoplasm)
   Genes: HMPREF1075_RS00995

12. 1-pyrroline-5-carboxylate dehydrogenase (PUTA3), EC 1.5.1.12
   L-Glutamate 5-semialdehyde + Water + Nicotinamide adenine dinucleotide => L-glutamate + 2 proton + Nicotinamide adenine dinucleotide - reduced  (cytoplasm)
   Genes: HMPREF1075_RS00995